# Pyrimidine metabolism - Candidatus Palibaumannia cicadellinicola BGSS
KEGG pathway bcib00240
Organism: Candidatus Palibaumannia cicadellinicola BGSS (Prokaryotes > Bacteria > other Gammaproteobacteria > Palibaumannia)
Genes are placed on KEGG's reference pathway by orthology. The organism may not use every step.
Only part of this genome's gene assignments is listed here.
Class: Metabolism > Nucleotide metabolism

De novo pyrimidine biosynthesis, glutamine (+ PRPP) => UMP (module M00051, complete in this genome):
(1) L-Glutamine => Carbamoyl phosphate. 2 ATP + L-Glutamine + HCO3- + H2O <=> 2 ADP + Orthophosphate + L-Glutamate + Carbamoyl phosphate (R00575, EC 6.3.5.5). Catalysed by carbamoyl-phosphate synthase large subunit: IM45_1233; carbamoyl-phosphate synthase small subunit: IM45_1231.
(2) Carbamoyl phosphate => N-Carbamoyl-L-aspartate. Carbamoyl phosphate + L-Aspartate <=> Orthophosphate + N-Carbamoyl-L-aspartate (R01397, EC 2.1.3.2). Catalysed by aspartate carbamoyltransferase catalytic subunit: IM45_595; aspartate carbamoyltransferase regulatory subunit: IM45_597.
(3) N-Carbamoyl-L-aspartate <=> (S)-Dihydroorotate. (S)-Dihydroorotate + H2O <=> N-Carbamoyl-L-aspartate (R01993, EC 3.5.2.3). Catalysed by dihydroorotase: IM45_982.
(4) (S)-Dihydroorotate <=> Orotate. (S)-Dihydroorotate + Quinone <=> Orotate + Hydroquinone (R01868, EC 1.3.5.2). Catalysed by dihydroorotate dehydrogenase: IM45_916.
(5) Orotate + 5-Phospho-alpha-D-ribose 1-diphosphate <=> Orotidine 5'-phosphate. Orotidine 5'-phosphate + Diphosphate <=> Orotate + 5-Phospho-alpha-D-ribose 1-diphosphate (R01870, EC 2.4.2.10). Catalysed by orotate phosphoribosyltransferase: IM45_411.
(6) Orotidine 5'-phosphate => UMP. Orotidine 5'-phosphate <=> UMP + CO2 (R00965, EC 4.1.1.23). Catalysed by orotidine-5'-phosphate decarboxylase: IM45_682.

Pyrimidine deoxyribonucleotide biosynthesis, UDP => dTTP (module M00938, complete in this genome):
(1) UDP => dUDP. dUDP + Thioredoxin disulfide + H2O <=> Thioredoxin + UDP (R02018, EC 1.17.4.1). Catalysed by ribonucleoside-diphosphate reductase alpha chain: IM45_867; ribonucleoside-diphosphate reductase beta chain: IM45_865.
(2) dUDP <=> dUTP. ATP + dUDP <=> ADP + dUTP (R02331, EC 2.7.4.6). Catalysed by nucleoside-diphosphate kinase: IM45_013.
(3) dUTP => dUMP. dUTP + H2O <=> dUMP + Diphosphate (R02100, EC 3.6.1.23). Catalysed by dUTP diphosphatase: IM45_413.
(4) dUMP => dTMP. dUMP + 5,10-Methylenetetrahydrofolate <=> Dihydrofolate + dTMP (R02101, EC 2.1.1.45). Catalysed by thymidylate synthase: IM45_1203.
(5) dTMP => dTDP. ATP + dTMP <=> ADP + dTDP (R02094, EC 2.7.4.9). Catalysed by dTMP kinase: IM45_961.
(6) dTDP <=> dTTP. ATP + dTDP <=> ADP + dTTP (R02093, EC 2.7.4.6). Catalysed by nucleoside-diphosphate kinase: IM45_013.

Pyrimidine ribonucleotide biosynthesis, UMP => UDP/UTP,CDP/CTP (module M00052, complete in this genome):
(1) UMP <=> UDP. ATP + UMP <=> ADP + UDP (R00158, EC 2.7.4.22). Catalysed by uridylate kinase: IM45_1169.
(2) UDP <=> UTP. ATP + UDP <=> ADP + UTP (R00156, EC 2.7.4.6). Catalysed by nucleoside-diphosphate kinase: IM45_013.
(3) UTP => CTP. ATP + UTP + Ammonia <=> ADP + Orthophosphate + CTP (R00571, EC 6.3.4.2). Catalysed by CTP synthase: IM45_513. Alternatively: ATP + UTP + L-Glutamine + H2O <=> ADP + Orthophosphate + CTP + L-Glutamate (R00573, EC 6.3.4.2). Catalysed by CTP synthase: IM45_513.
(4) CTP <=> CDP. ATP + CDP <=> ADP + CTP (R00570, EC 2.7.4.6). Catalysed by nucleoside-diphosphate kinase: IM45_013.

Deoxyribonucleotide biosynthesis, ADP/GDP/CDP/UDP => dATP/dGTP/dCTP/dUTP (module M00053, complete in this genome):
(1) ADP => dADP. dADP + Thioredoxin disulfide + H2O <=> Thioredoxin + ADP (R02017, EC 1.17.4.1). Catalysed by ribonucleoside-diphosphate reductase alpha chain: IM45_867; ribonucleoside-diphosphate reductase beta chain: IM45_865.
(2) dADP => dATP. ATP + dADP <=> ADP + dATP (R01137, EC 2.7.4.6). Catalysed by nucleoside-diphosphate kinase: IM45_013.
(3) New starting compound: GDP => dGDP. dGDP + Thioredoxin disulfide + H2O <=> GDP + Thioredoxin (R02019, EC 1.17.4.1). Catalysed by ribonucleoside-diphosphate reductase alpha chain: IM45_867; ribonucleoside-diphosphate reductase beta chain: IM45_865.
(4) dGDP => dGTP. ATP + dGDP <=> ADP + dGTP (R01857, EC 2.7.4.6). Catalysed by nucleoside-diphosphate kinase: IM45_013.
(5) New starting compound: CDP => dCDP. dCDP + Thioredoxin disulfide + H2O <=> Thioredoxin + CDP (R02024, EC 1.17.4.1). Catalysed by ribonucleoside-diphosphate reductase alpha chain: IM45_867; ribonucleoside-diphosphate reductase beta chain: IM45_865.
(6) dCDP <=> dCTP. ATP + dCDP <=> ADP + dCTP (R02326, EC 2.7.4.6). Catalysed by nucleoside-diphosphate kinase: IM45_013.
(7) New starting compound: UDP => dUDP. Reaction R02018 (IM45_867, IM45_865), as in step 1 of module M00938.
(8) dUDP <=> dUTP. Reaction R02331 (IM45_013), as in step 2 of module M00938.

Further reactions:
* dUMP => dUDP. ATP + dUMP <=> ADP + dUDP (R02098, EC 2.7.4.9). Catalysed by dTMP kinase: IM45_961.
* CMP <=> CDP. ATP + CMP <=> ADP + CDP (R00512, EC 2.7.4.25). Catalysed by CMP/dCMP kinase: IM45_578.
* dCMP <=> dCDP. ATP + dCMP <=> ADP + dCDP (R01665, EC 2.7.4.25). Catalysed by CMP/dCMP kinase: IM45_578.
* 2'-Deoxy-5-hydroxymethylcytidine-5'-diphosphate => 2'-Deoxy-5-hydroxymethylcytidine-5'-triphosphate. 2'-Deoxy-5-hydroxymethylcytidine-5'-diphosphate + ATP <=> 2'-Deoxy-5-hydroxymethylcytidine-5'-triphosphate + ADP (R00139, EC 2.7.4.6). Catalysed by nucleoside-diphosphate kinase: IM45_013.
* dCTP => dUTP. dCTP + H2O <=> dUTP + Ammonia (R02325, EC 3.5.4.13). Catalysed by dCTP deaminase: IM45_886.

Modules complete in this genome:
* De novo pyrimidine biosynthesis, glutamine (+ PRPP) => UMP (M00051)
* Pyrimidine ribonucleotide biosynthesis, UMP => UDP/UTP,CDP/CTP (M00052)
* Deoxyribonucleotide biosynthesis, ADP/GDP/CDP/UDP => dATP/dGTP/dCTP/dUTP (M00053)
* Pyrimidine deoxyribonucleotide biosynthesis, UDP => dTTP (M00938)
